L_lactis_310 (DriesClose/Validation-PaRMMoSaHN): NAD salvage pathway V (PNC V cycle)
Organism: an organism or community that the file does not name
6 reactions and 4 genes.

1. ATP:nicotinamide-nucleotide adenylyltransferase, EC 2.7.7.18
   ATP + Nicotinamide ribonucleotide ⇌ PPi + NAD  (cytosol)
   Genes: MAHDIM_06300

2. Nicotinamide amidohydrolase, EC 3.5.1.19
   H2O + Nicotinamide → NH3 + Niacin  (cytosol)
   Genes: MAHDIM_01415

3. Nicotinate D-ribonucleotide:diphosphate phosphoribosyltransferase, EC 6.3.4.21, 2.4.2.11
   PRPP + Niacin → PPi + Nicotinate ribonucleotide  (cytosol)
   Genes: MAHDIM_06310

4. ATP:nicotinamide-nucleotide adenylyltransferase, EC 2.7.7.18
   ATP + Nicotinate ribonucleotide ⇌ PPi + Deamido-NAD  (cytosol)
   Genes: MAHDIM_06300

5. deamido-NAD+:ammonia ligase (AMP-forming), EC 6.3.1.5
   ATP + NH3 + Deamido-NAD → PPi + 2 H+ + NAD + AMP  (cytosol)
   Genes: MAHDIM_06320

6. nicotinic acid mononucleotide pyrophosphorylase, EC 6.3.4.21, 2.4.2.11
   H2O + ATP + PRPP + Niacin → PPi + Phosphate + H+ + ADP + Nicotinate ribonucleotide  (cytosol)
   Genes: MAHDIM_06310